trehalose biosynthesis IV in Enterobacter hormaechei
Subsystem of Enterobacter-Hormaechei (paromita98/RECONSTRUCTION-OF-GENOME-SCALE-METABOLIC-MODEL), a genome-scale metabolic model of Enterobacter hormaechei. It holds 3 reactions and 2 genes.

1. Maltose alpha-D-glucosylmutase (rxn01134_c0), EC 5.4.99.16
   Maltose <-> TRHL  (cytosol)
   Genes: NZ_CP035385_1_3807410_3809005 or NZ_CP035385_1_504713_503178

2. Maltose alpha-D-glucosylmutase (rxn15225_c0), EC 5.4.99.16
   alpha-Maltose <-> TRHL  (cytosol)
   Genes: NZ_CP035385_1_3807410_3809005 or NZ_CP035385_1_504713_503178

3. Maltose alpha-D-glucosylmutase (rxn15226_c0), EC 5.4.99.16
   beta-Maltose <-> TRHL  (cytosol)
   Genes: NZ_CP035385_1_3807410_3809005 or NZ_CP035385_1_504713_503178